Biosynthesis of nucleotide sugars - Phyllobacterium pellucidum
KEGG pathway pped01250
Organism: Phyllobacterium pellucidum (Prokaryotes > Bacteria > Alphaproteobacteria > Phyllobacterium)
The steps and any description are KEGG's general ones. This genome's genes are matched to them by orthology.
Only part of this genome's gene assignments is listed here.
Class: Pathway map

[UDP-MurNAc biosynthesis, Fru-6P => UDP-MurNAc (module M00995, complete in this genome)]
Step 1: D-Fructose 6-phosphate => D-Glucosamine 6-phosphate. Reaction R00768.
Step 2: D-Glucosamine 6-phosphate => alpha-D-Glucosamine 1-phosphate. Reaction R02060.
Step 3: alpha-D-Glucosamine 1-phosphate => N-Acetyl-alpha-D-glucosamine 1-phosphate. Acetyl-CoA + alpha-D-Glucosamine 1-phosphate <=> CoA + N-Acetyl-alpha-D-glucosamine 1-phosphate (R05332, EC 2.3.1.157). Catalysed by bifunctional UDP-N-acetylglucosamine pyrophosphorylase / glucosamine-1-phosphate N-acetyltransferase: glmU (LLE51_011375).
Step 4: N-Acetyl-alpha-D-glucosamine 1-phosphate => UDP-N-acetyl-alpha-D-glucosamine. UTP + N-Acetyl-alpha-D-glucosamine 1-phosphate <=> Diphosphate + UDP-N-acetyl-alpha-D-glucosamine (R00416, EC 2.7.7.23). Catalysed by bifunctional UDP-N-acetylglucosamine pyrophosphorylase / glucosamine-1-phosphate N-acetyltransferase: glmU.
Step 5: UDP-N-acetyl-alpha-D-glucosamine => UDP-N-acetyl-3-(1-carboxyvinyl)-D-glucosamine. Phosphoenolpyruvate + UDP-N-acetyl-alpha-D-glucosamine <=> UDP-N-acetyl-3-(1-carboxyvinyl)-D-glucosamine + Orthophosphate (R00660, EC 2.5.1.7). Catalysed by UDP-N-acetylglucosamine 1-carboxyvinyltransferase: murA (LLE51_005910).
Step 6: UDP-N-acetyl-3-(1-carboxyvinyl)-D-glucosamine => UDP-N-acetylmuramate. UDP-N-acetylmuramate + NAD+ <=> UDP-N-acetyl-3-(1-carboxyvinyl)-D-glucosamine + NADH + H+ (R03191, EC 1.3.1.98). Catalysed by UDP-N-acetylmuramate dehydrogenase: murB (LLE51_014580). Alternatively: UDP-N-acetylmuramate + NADP+ <=> UDP-N-acetyl-3-(1-carboxyvinyl)-D-glucosamine + NADPH + H+ (R03192, EC 1.3.1.98). Catalysed by UDP-N-acetylmuramate dehydrogenase: murB.

[dTDP-L-Rha biosynthesis, Glc-1P => dTDP-L-Rha (module M00793, complete in this genome)]
Step 1: D-Glucose 1-phosphate => dTDP-glucose. Reaction R02328.
Step 2: dTDP-glucose => dTDP-4-oxo-6-deoxy-D-glucose. dTDP-glucose <=> dTDP-4-oxo-6-deoxy-D-glucose + H2O (R06513, EC 4.2.1.46). Catalysed by dTDP-glucose 4,6-dehydratase: rfbB (LLE51_004755).
Step 3: dTDP-4-oxo-6-deoxy-D-glucose => dTDP-4-dehydro-beta-L-rhamnose. Reaction R06514.
Step 4: dTDP-4-dehydro-beta-L-rhamnose => dTDP-L-rhamnose. dTDP-L-rhamnose + NADP+ <=> dTDP-4-dehydro-beta-L-rhamnose + NADPH + H+ (R02777, EC 1.1.1.133). Catalysed by dTDP-4-dehydrorhamnose reductase: rfbD (LLE51_004760).

[UDP-MurNAc biosynthesis, anhMurNAc => UDP-MurNAc (module M00996, partly present)]
Step 1: 1,6-Anhydro-N-acetyl-beta-muramate => N-Acetylmuramic acid 6-phosphate. ATP + 1,6-Anhydro-N-acetyl-beta-muramate + H2O <=> ADP + N-Acetylmuramic acid 6-phosphate (R12755, EC 2.7.1.170). Catalysed by anhydro-N-acetylmuramic acid kinase: LLE51_012055.
Step 2: N-Acetylmuramic acid 6-phosphate => N-Acetylmuramate. Reaction R11785.
Step 3: N-Acetylmuramate => N-Acetylmuramic acid alpha-1-phosphate. N-Acetylmuramate + ATP <=> N-Acetylmuramic acid alpha-1-phosphate + ADP (R11024, EC 2.7.1.221). Catalysed by N-acetylmuramate 1-kinase: tsaE (LLE51_002715).
Step 4: N-Acetylmuramic acid alpha-1-phosphate => UDP-N-acetylmuramate. Reaction R11025.

[Further reactions]
* D-Glucose 1-phosphate => CDP-glucose. CTP + D-Glucose 1-phosphate <=> Diphosphate + CDP-glucose (R00956, EC 2.7.7.33). Catalysed by glucose-1-phosphate cytidylyltransferase: LLE51_004660.
* UDP-2-acetamido-2-deoxy-alpha-D-ribo-hex-3-uluronate => UDP-2-acetamido-3-amino-2,3-dideoxy-alpha-D-glucuronate. UDP-2-acetamido-2-deoxy-alpha-D-ribo-hex-3-uluronate + L-Glutamate <=> UDP-2-acetamido-3-amino-2,3-dideoxy-alpha-D-glucuronate + 2-Oxoglutarate (R10141, EC 2.6.1.98). Catalysed by UDP-2-acetamido-2-deoxy-ribo-hexuluronate aminotransferase: LLE51_016020.
* D-Mannose 6-phosphate <=> D-Mannose 1-phosphate (R01818, EC 5.4.2.8). Catalysed by phosphomannomutase: LLE51_004765.
* GDP-mannose => GDP-4-dehydro-6-deoxy-D-mannose. GDP-mannose <=> GDP-4-dehydro-6-deoxy-D-mannose + H2O (R00888, EC 4.2.1.47). Catalysed by GDPmannose 4,6-dehydratase: gmd (LLE51_004630).
* D-Arabinose 5-phosphate => 3-Deoxy-D-manno-octulosonate 8-phosphate. 3-Deoxy-D-manno-octulosonate 8-phosphate + Orthophosphate <=> Phosphoenolpyruvate + D-Arabinose 5-phosphate + H2O (R03254, EC 2.5.1.55). Catalysed by 2-dehydro-3-deoxyphosphooctonate aldolase (KDO 8-P synthase): kdsA (LLE51_010565).
* D-Glucose 1-phosphate => UDP-glucose. UTP + D-Glucose 1-phosphate <=> Diphosphate + UDP-glucose (R00289, EC 2.7.7.9). Catalysed by UTP--glucose-1-phosphate uridylyltransferase: galU (LLE51_016515).
* UDP-glucose <=> UDP-alpha-D-galactose (R00291, EC 5.1.3.2). Catalysed by UDP-glucose 4-epimerase: LLE51_005740.
* alpha-D-Glucose 6-phosphate <=> D-Fructose 6-phosphate (R13199, EC 5.3.1.9). Catalysed by glucose-6-phosphate isomerase: pgi (LLE51_003940).
* N-Acetyl-D-glucosamine => N-Acetyl-alpha-D-glucosamine 1-phosphate. N-Acetyl-D-glucosamine + ATP <=> N-Acetyl-alpha-D-glucosamine 1-phosphate + ADP (R08968, EC 2.7.1.162, 2.7.1.-). Catalysed by N-acetylmuramate 1-kinase: tsaE.

[Modules complete in this genome]
* UDP-Glc biosynthesis, Glc => UDP-Glc (M00549)
* dTDP-L-Rha biosynthesis, Glc-1P => dTDP-L-Rha (M00793)
* UDP-GlcNAc biosynthesis, prokaryotes, Fru-6P => UDP-GlcNAc (M00909)
* UDP-MurNAc biosynthesis, Fru-6P => UDP-MurNAc (M00995)
